Toluene degradation in Zymomonas mobilis subsp. mobilis (strain ATCC 10988 / DSM 424 / LMG 404 / NCIMB 8938 / NRRL B-806 / ZM1)
Subsystem of Path2Models BMID000000142374, a genome-scale metabolic model of Zymomonas mobilis subsp. mobilis (strain ATCC 10988 / DSM 424 / LMG 404 / NCIMB 8938 / NRRL B-806 / ZM1). It holds 3 reactions and 3 genes.
The model assigns no subsystems; reactions are grouped by the KEGG pathway of their KEGG reaction, so a group may be only a fragment of its pathway. Arrows are two-way because the pipeline did not curate directions.

1. dienelactone hydrolase, EC 3.1.1.45
   H2O + 3-Chloro-2-methyldienelactone <-> H(+) + 3-chloro-2-methyl-maleylacetate  (intracellular)
   Genes: Zmob_0006 or Zmob_1203
   KEGG R09220

2. dienelactone hydrolase, EC 3.1.1.-, 3.1.1.45
   H2O + 2-chloro-5-methyl-dienelactone <-> H(+) + 2-chloro-5-methyl-maleylacetate  (intracellular)
   Genes: Zmob_0006 or Zmob_1203
   KEGG R09222

3. Toluene,NADPH:oxogen oxidoreductase (3-hydroxylating), EC 1.14.13.-
   H2O + 3-phenylphenol + NADP(+) <-> H(+) + dioxygen + NADPH + toluene  (intracellular)
   Genes: Zmob_0673
   KEGG R03562

Genes: Zmob_0006, Zmob_1203, Zmob_0673